SRR9220187.asm1 (Gibbons-Lab/2021_microbiome_course_data): Purine metabolism
Organism: an organism or community that the file does not name
15 reactions and 10 genes.
The model file names no subsystems; reactions are grouped by the subsystem or pathway that their identifiers have in BiGG, VMH, KEGG or MetaCyc, so a group may be only a fragment of its pathway.

reaction | equation | compartment | EC | gene rule | PMID
AGPOP: DGTP:pyruvate 2-O-phosphotransferase, cytosol | DGDP + H+ + Phosphoenolpyruvate -> DGTP + Pyruvate | cytosol | 2.7.1.40 | k141_30_1 | -
ANTDR | ATP + Reduced FMN -> DATP + FMN C17H19N4O9P + H2O | cytosol | - | k141_118_2 | -
AP3S | ADP + ATP + 4 H+ -> P1,P3-Bis(5-adenosyl) triphosphate + Diphosphate | cytosol | - | k141_99_15 | -
TPHAP | H2O + P1,P3-Bis(5-adenosyl) triphosphate -> ADP + AMP + 5 H+ | cytosol | - | - | -
ATAH_1 | Allantoate + H2O <-> (-)-Ureidoglycolate + Urea | cytosol | - | k141_110_26 | -
DADNK: Deoxyadenosine kinase | ATP + Deoxyadenosine -> ADP + DAMP + H+ | cytosol | 2.7.1.145, 2.7.1.74, 2.7.1.76 | k141_102_23 | -
DGNSK: Deoxyguanosine kinase | ATP + Deoxyguanosine -> ADP + DGMP + H+ | cytosol | 2.7.1.113, 2.7.1.145, 2.7.1.74 | k141_102_23 or k141_34_28 | -
GDPDPKE | ATP + GTP + 6 H+ -> AMP + PppGpp | cytosol | - | k141_119_28 or k141_77_38 | -
GDTPR | H2O + PppGpp -> 8 H+ + Phosphate + Guanosine 3',5'-bis(diphosphate) | cytosol | - | k141_77_38 | -
PPGPPDPE | H2O + PppGpp -> GTP + 7 H+ + Diphosphate | cytosol | - | k141_119_28 | -
GNNUC: Ribosylpyrimidine nucleosidase | Guanosine + H2O -> Guanine + D-Ribose | cytosol | 3.2.2.1, 3.2.2.8 | k141_12_4 | -
NDPK9: Nucleoside diphosphate kinase  ATPIDP | ATP + IDP <-> ADP + ITP | cytosol | 2.7.4.6 | k141_32_37 | -
R1PI | 2-Deoxy-D-ribose 1-phosphate + 2 H+ <-> 2-deoxy-alpha-D-ribose 1-phosphate | cytosol | - | - | -
RNTR2_2 | Reduced FMN + GTP -> DGTP + FMN C17H19N4O9P + H2O | cytosol | - | k141_118_2 | -
r0280: DATP:pyruvate O2-phosphotransferase Purine metabolism EC:2.7.1.40 | DADP + H+ + Phosphoenolpyruvate -> DATP + Pyruvate | cytosol | 2.7.1.40 | k141_30_1 | -

Genes: k141_30_1, k141_118_2, k141_99_15, k141_110_26, k141_102_23, k141_34_28, k141_119_28, k141_77_38, k141_12_4, k141_32_37